One subsystem of EMBL GEMs Rhizobium leguminosarum bv trifolii WSM2304, a genome-scale metabolic model of Rhizobium leguminosarum bv trifolii WSM2304: 3 reactions and 1 gene.
The model file names no subsystems; reactions are grouped by the subsystem or pathway that their identifiers have in BiGG, VMH, KEGG or MetaCyc, so a group may be only a fragment of its pathway.

- Alpha-D-Galactose 1-phosphate + H+ + UTP ⇌ Diphosphate + UDPgalactose in the cytosol. Galactose 1 phosphate uridylyltransferase (EC 2.7.7.64), no gene assigned.
- H2O + Tryptophanyl-beta-D-glucuronide → D-Glucuronate + H+ + L-Tryptophan in the cytosol. Beta-glucuronidase (tryptophanyl), encoded by WP_012559058.1.
- L-Tryptophan + UDP-D-glucuronate ⇌ UDP + Tryptophanyl-beta-D-glucuronide in the cytosol. Glucuronosyltransferase (tryptophanyl), no gene assigned.

Subsystem: Galactose metabolism